Cardiolipin Biosynthesis CL(16:0/20:5(5Z,8Z,11Z,14Z,17Z)/18:1(9Z)/18:4(6Z,9Z,12Z,15Z)) (SMP0281942)

Organism: Mus musculus
Category: Metabolite Pathway / Metabolic

Description:
Cardiolipin (CL) is an important component of the inner mitochondrial membrane where it constitutes about 20% of the total lipid composition. It is essential for the optimal function of numerous enzymes that are involved in mitochondrial energy metabolism (Wikipedia). Cardiolipin biosynthesis occurs mainly in the mitochondria, but there also exists an alternative synthesis route for CDP-diacylglycerol that takes place in the endoplasmic reticulum. This second route may supplement this pathway. All membrane-localized enzymes are coloured dark green in the image. First, dihydroxyacetone phosphate (or glycerone phosphate) from glycolysis is used by the cytosolic enzyme glycerol-3-phosphate dehydrogenase [NAD(+)] to synthesize sn-glycerol 3-phosphate. Second, the mitochondrial outer membrane enzyme glycerol-3-phosphate acyltransferase esterifies an acyl-group to the sn-1 position of sn-glycerol 3-phosphate to form 1-acyl-sn-glycerol 3-phosphate (lysophosphatidic acid or LPA). Third, the enzyme 1-acyl-sn-glycerol-3-phosphate acyltransferase converts LPA into phosphatidic acid (PA or 1,2-diacyl-sn-glycerol 3-phosphate) by esterifying an acyl-group to the sn-2 position of the glycerol backbone. PA is then transferred to the inner mitochondrial membrane to continue cardiolipin synthesis. Fourth, magnesium-dependent phosphatidate cytidylyltransferase catalyzes the conversion of PA into CDP-diacylglycerol. Fifth, CDP-diacylglycerol--glycerol-3-phosphate 3-phosphatidyltransferase synthesizes phosphatidylglycerophosphate (PGP). Sixth, phosphatidylglycerophosphatase and protein-tyrosine phosphatase dephosphorylates PGP to form phosphatidylglycerol (PG). Last, cardiolipin synthase catalyzes the synthesis of cardiolipin by transferring a phosphatidyl group from a second CDP-diacylglycerol to PG. It requires a divalent metal cation cofactor.

Proteins:
Glycerol-3-phosphate dehydrogenase [NAD(+)], cytoplasmic (Gpd1, P13707); Glycerol-3-phosphate dehydrogenase [NAD(+)], cytoplasmic (Gpd1, Q5DTS5); 1-Acyl-sn-glycerol-3-phosphate acyltransferase epsilon (Agpat5, Q9D1E8); 1-acyl-sn-glycerol-3-phosphate acyltransferase epsilon (Agpat5, Q8CGN6); Phosphatidate cytidylyltransferase 2 (Cds2, Q99L43); Phosphatidate cytidylyltransferase 2 (Cds2, Q6NSU1); CDP-diacylglycerol--glycerol-3-phosphate 3-phosphatidyltransferase, mitochondrial (Pgs1, Q8BHF7); CDP-diacylglycerol--glycerol-3-phosphate 3-phosphatidyltransferase, mitochondrial (Pgs1, Q8R4R7); Phosphatidylglycerophosphatase and protein-tyrosine phosphatase 1 (Ptpmt1, Q66GT5); Phosphatidylglycerophosphatase and protein-tyrosine phosphatase 1 (Ptpmt1, Q9D622); Glycerol-3-phosphate acyltransferase; Cardiolipin synthase

Genes in the diagram:
Gpam, Crls1

Metabolites:
CDP-DG(16:0/20:5(5Z,8Z,11Z,14Z,17Z)); Coenzyme A; Cytidine monophosphate; Cytidine triphosphate; Dihydroxyacetone phosphate; Eicosapentaenoyl-CoA; Glycerol 3-phosphate; Hydrogen Ion; LysoPA(16:0/0:0); NAD; NADH; PA(16:0/20:5(5Z,8Z,11Z,14Z,17Z)); PG(16:0/16:0); PGP(16:0/20:5(5Z,8Z,11Z,14Z,17Z)); Phosphate; Pyrophosphate; Water

Reactions among these elements:
1. Dihydroxyacetone phosphate + NADH => Glycerol 3-phosphate + NAD; enzyme: Glycerol-3-phosphate dehydrogenase [NAD(+)], cytoplasmic (Gpd1)
2. CDP-DG(16:0/20:5(5Z,8Z,11Z,14Z,17Z)) + Glycerol 3-phosphate => PGP(16:0/20:5(5Z,8Z,11Z,14Z,17Z)) + Cytidine monophosphate; enzyme: CDP-diacylglycerol--glycerol-3-phosphate 3-phosphatidyltransferase, mitochondrial
3. LysoPA(16:0/0:0) + Eicosapentaenoyl-CoA => Coenzyme A + PA(16:0/20:5(5Z,8Z,11Z,14Z,17Z)); enzyme: 1-Acyl-sn-glycerol-3-phosphate acyltransferase epsilon

References:
PMID 3027100, PMID 3755721, PMID 3015943, PMID 1721057, PMID 16682971, PMID 16141072